AGORA2 Escherichia coli KTE188: Exchange/demand reaction
Organism: Escherichia coli KTE188
573 reactions and 114 genes.

1. Demand for ATP, Cytosolic (DM_atp_c_)
   ATP + H2O -> ADP + H+ + phosphate  (cytosol)

2. DNA replication (dreplication)
   -> DNA replication  (cytosol)
   Genes: A13M_RS06530 and (WP_000761774.1 or A13M_RS06250 or WP_000918851.1 or WP_001244105.1 or A13M_RS20745) and A13M_RS02480 and A13M_RS19220 and unknown gene and A13M_RS01285 and A13M_RS00535 and unknown gene and (WP_001298010.1 or A13M_RS02490) and A13M_RS21590 and A13M_RS09860 and A13M_RS01960 and (WP_000059111.1 or A13M_RS02475) and unknown genes and (A13M_RS10890 or WP_001281253.1) and A13M_RS16705 and unknown genes and (WP_001304419.1 or A13M_RS13250) and A13M_RS06445 and A13M_RS19865 and unknown gene

3. Protein biosynthesis (pbiosynthesis)
   -> Protein biosynthesis  (cytosol)
   Genes: A13M_RS14990 and A13M_RS05060 and (A13M_RS05165 or A13M_RS20645) and A13M_RS05085 and A13M_RS05070 and A13M_RS03460 and A13M_RS05710 and A13M_RS06255 and A13M_RS05535 and A13M_RS09920 and A13M_RS05715 and A13M_RS05110 and A13M_RS05120 and A13M_RS05115 and A13M_RS05090 and A13M_RS03455 and A13M_RS15745 and A13M_RS18070 and A13M_RS05055 and A13M_RS16755 and A13M_RS21570 and A13M_RS05815 and A13M_RS23365 and A13M_RS05105 and A13M_RS05155 and A13M_RS05125 and A13M_RS05150 and A13M_RS09000 and A13M_RS01015 and A13M_RS05130 and A13M_RS04765 and A13M_RS05095 and A13M_RS22400 and A13M_RS14980 and unknown gene and A13M_RS15695 and A13M_RS04950 and (A13M_RS20640 or A13M_RS01280) and A13M_RS14985 and A13M_RS19210 and A13M_RS19610 and A13M_RS17910 and A13M_RS02470 and unknown gene and A13M_RS22410 and A13M_RS03820 and A13M_RS08755 and A13M_RS23360 and A13M_RS09015 and A13M_RS01010 and unknown gene and A13M_RS14600 and A13M_RS05530 and A13M_RS05190 and A13M_RS23085 and A13M_RS01020 and A13M_RS11455 and (A13M_RS05225 or WP_000004425.1) and A13M_RS09435 and A13M_RS05180 and unknown gene and A13M_RS05140 and A13M_RS05170 and A13M_RS21665 and A13M_RS05145 and A13M_RS04955 and A13M_RS05100 and (A13M_RS07785 or A13M_RS00145) and A13M_RS05175 and A13M_RS14995 and A13M_RS05080 and A13M_RS05135 and A13M_RS23375 and A13M_RS03825 and A13M_RS05065 and A13M_RS05075 and A13M_RS15000

4. RNA transcription (rtranscription)
   -> RNA transcription  (cytosol)
   Genes: A13M_RS09200 and unknown genes and A13M_RS01000 and (WP_001031057.1 or A13M_RS05795) and (A13M_RS02465 or WP_000239730.1) and A13M_RS09010 and A13M_RS10225 and A13M_RS06300 and A13M_RS05185 and (WP_000437380.1 or A13M_RS06245) and A13M_RS01005

Boundary reactions, cytosol, leaves the system: 4-Hydroxy-benzyl alcohol; 5-deoxyribose; 5-Methylthio-D-ribose; S-Adenosyl-4-methylthio-2-oxobutanoate; glycolaldehyde; Hydroquinone; Sodium; Biotin; 5-Deoxyadenosine; glycine betaine; KDO(2)-lipid IV(A) with laurate; teichuronic acid (GlcA + GalNac, 45 repeating unit); [ThiS protein].

Boundary reactions, cytosol, both ways: 4,5-dihydroxy-2,3-pentanedione; Produced biomass; 5,6-Dimethylbenzimidazole; Sulfur; Thiocarboxy-[ThiS protein].

Boundary reactions, extracellular space, both ways: 1,5-Diaminopentane; 1-hydroxy S-ibuprofen; 1-hydroxy S-ibuprofen-glucuronide; 1-OH-midazolam-glucuronide; 1-OH-midazolam; 2-Dehydro-3-deoxy-D-gluconate; 2-Demethylmenaquinone 8; 2-hydroxy-atorvastatin-acid / ortho-hydroxy-atorvastatin acid; 2-hydroxy-atorvastatin-acyl-glucuronide; 2-hydroxy-atorvastatin-lactone / ortho-hydroxy-atorvastatin lactone; 2-hydroxy-atorvastatin-lactone-glucuronide; 2-hydroxy-S-ibuprofen; 2-hydroxy S-ibuprofen-glucuronide; 2-Hydroxyphenylacetate; 2-Oxobutanoate; 2-Hydroxycarbamazepine; 2-Hydroxy Carbamazepine Glucuronide; 2-Hydroxymetronidazole; 2-Hydroxymetronidazole Glucuronide; 3-hydroxy S-ibuprofen; 3-hydroxy S-ibuprofen-glucuronide; 3-methoxy-acetaminophen; 3-Hydroxycarbamazepine; 3-Hydroxy Carbamazepine Glucuronide; 3-Hydroxydesloratadine; 3-Hydroxydesloratadine Glucuronide; 3-Hydroxy N-Desethylamiodarone (3-Hydroxy_MDEA) (M8); 3-Hydroxy N-Desethylamiodarone Glucuronide (3-Hydroxy_MDEA_Glc) (M15); 3-Hydroxymorphinan; 3-Hydroxymorphinan O-Glucuronide; 4-Aminobutanoate; 4-Aminobenzoate; 4-Dehydroxytempol; 4-Dehydroxytempol 1-O-Glucuronide; 4-OH-midazolam-glucuronide; 4-Hydroxydiclofenac; 4-Hydroxydiclofenac Glucuronide; 4-Hydroxybenzyl Ketoprofen; 4-Hydroxybenzyl Ketoprofen Glucuronide; 4-Hydroxy Levamisole (M1); 4-Hydroxy Levamisole Glucuronide; 4-Hydroxymethamphetamine; 4-Hydroxymethamphetamine Glucuronide; 4-Hydroxypropanolol; 4-Hydroxypropranolol Glucuronide; 4-Hydroxytriazolam; 4-Hydroxy Triazolam Glucuronide; 4-Hydroxyvoriconazole; 4-Hydroxyvoriconazole Glucuronide; 4-OH-midazolam; 5-Aminosalicylic Acid (Mesalamine); 5-Fluorouracil; 5-Methyltetrahydrofolate; 5-Hydroxy-Sulfapyridine; 5-Hydroxy-Sulfapyridine-O-Glucuronide; 5-hydroxy-fluvastatin; 5-hydroxy-fluvastatin-glucuronide; 6-beta-OH-gliclazide; 6-beta-OH-gliclazide-glucuronide; 6-hydroxy-fluvastatin; 6-hydroxy-fluvastatin-glucuronide; 7-beta-OH-gliclazide; 7-beta-OH-gliclazide-glucuronide; 7-Dehydrochenodeoxycholate; 3alpha,12alpha-Dihydroxy-7-oxo-5beta-cholanate; 7-hydroxy-Efavirenz; 7-hydroxy-Efavirenz Glucuronide; 8,14-Dihydroxyefavirenz; 8,14-Dihydroxyefavirenz Glucuronide; 8-hydroxy-Efavirenz; 8-hydroxy-Efavirenz Glucuronide; chenodeoxycholate; L-cysteate(1-); N-Hydroxylated Phenacetin; N-Hydroxylated Phenacetin Glucuronide; R-6-Hydroxywarfarin; R-6-Hydroxywarfarin Glucuronate; R-7-Hydroxywarfarin; R-7-Hydroxy Warfarin Glucuronate; R-8-Hydroxywarfarin; R-8-Hydroxywarfarin Glucuronate; S-4-Hydroxywarfarin; S-4-Hydroxywarfarin Glucuronate; S-6-Hydroxywarfarin; S-6-Hydroxywarfarin Glucuronate; Acetate; N-Acetyl-5-Aminosalicylic Acid; Acetyl 4-Aminobenzoylglycine; Acetyl 4-Aminobenzoylglycine Glucuronide; Acetoacetate; Acetaldehyde; N-acetyl-D-glucosamine; N-Acetylisoniazid; acetaminophen/ paracetamol; Acetaminophen Glucuronide; Acetaminophen glucuronide; Adenosine; Adenosylcobalamin; 2-Oxoglutarate; D-alanine; L-alanine; L-alanyl-L-aspartate; L-alanyl-L-glutamine; L-alanyl-L-glutamate; L-alanylglycine; L-alanyl-L-histidine; L-alanyl-L-leucine; L-alanyl-L-threonine; Allantoin; 4-Hydroxyalprazolam; 4-Hydroxyalprazolam Glucuronide; Alpha-Hydroxyalprazolam; Alpha-Hydroxyalprazolam Glucuronide; Desmethylalfentanil (AM14); Desmethylalfentanil Glucuronide (AM14 Glucuronide); AM1c (cyclosporine); AM1c-glucuronide (cyclosporine); N-(4-Hydroxyphenyl)Propanamide (AM5); N-(4-Hydroxyphenyl)Propanamide Glucuronide (AM5 Glucuronide); Desmethylnoralfentanil (AM6); Desmethylnoralfentanil Glucuronide (AM6 Glucuronide); Amiodarone; Carboxylamiodarone (M12); Carboxylamiodarone Glucuronide (M19); Amiodarone Glucuronide (M16); 4-Aminobenzoylglycine; 4-Aminobenzoylglycine Glucuronide; Oxidation Product Of M3 M6; Amantadine M6 Glucuronide; L-arabinose; Arbutin; L-arginine; L-asparagine; L-aspartate; atorvastatin-acid; atorvastatin-acyl-glucuronide / G2; atorvastatin-ether-glucuronide -G1; atorvastatin-lactone; atorvastatin-lactone-ether-glucuronide / G3; (Bis-(P-Hydroxyphenyl)-Pyridyl-2-Methane; Bis-(P-Hydroxy-Phenyl)-Pyridyl-2-Methane Glucuronide; BILR 355; BILR M10; BILR M12; BILR M14; BILR M15; BILR M16; BILR M7; Bosentan; Bosentan Glucuronide.

Boundary reactions, extracellular space, both ways: Biotin; Butyrate; butanesulfonate; benzoate; Benzoic Acid Glucuronide; Benzamide; calcium(2+); S-carboxy ibuprofen; S-carboxy ibuprofen glucuronide; Cob(I)alamin; Cob(II)alamin; Carbamazepine; Carbamazepine Glucuronide; Cadmium; CD6168; CD6168 Glucuronide; cellobiose; L-cysteinylglycine; Chloramphenicol; Chloramphenicol 3-Glucuronide; Choline; Cholate; Citrate; Chloride; Celecoxib; Carboxycelecoxib; Carboxycelecoxib Glucuronide; Celecoxib Glucuronide; Clopidogrel Carboxylic Acid; Clopidogrel Acyl-Beta-D-Glucuronide; Carbon dioxide; Co2+; L-Carnitine; cerivastatin-M1; cerivastatin-M23; cytosine; crotonobetaine; Cu2+; cerivastatin-M1-glucuronide; cerivastatin-M23-glucuronide; Cytidine; Deaminated Amiodarone (M5); Deaminated Amiodarone Glucuronide (M14); 2-deoxyadenosine; Diclofenac; Diclofenac Acyl Glucuronide; deoxycholic acid; Deoxycytidine; Di-N-Desethylamiodarone (DDEA); Di-N-Desethylamiodarone Glucuronide Conjugate (DDEA_Glc); Desmethylastemizole; Desmethylastemozole Glucuronide; Gemcitabine; 2,2-Difluorodeoxyuridine; glycochenodeoxycholate; Deoxyguanosine; 5,6-Dihydro-5-fluorouracil; Digoxin; Digoxin 16-Glucuronide; Deoxyinosine; Deleobuvir; Deleobuvir Glucuronide; Dimethylamine; Dimethyl sulfide; Dimethyl sulfoxide; 5-O-Desmethyl Donepezil; 6-O-Desmethyldonepezil; Donepezil Metabolite M11; Donepezil Metabolite M12; Donepezil Metabolite M13; Donepezil Metabolite M14; Donepezil Metabolite M9; Etravarine Dihydroxylated (M4, M5, M6); Etravarine Dihydroxylated Glucuronide; Dihydroxyvoriconazole; Dihydroxyvoriconazole Glucuronide; 2-deoxy-D-ribose; Deoxyuridine; Dextrorphan; Dextrorphan O-Glucuronide; Efavirenz; Efavirenz Glucuronide; Eltrombopag; Eltrombopag Glucuronide (M2); Eltrombopag M3 (Glucuronide Conjugate); Eltrombopag M4 (Glucuronide Conjugate); Estradiol c; 17beta-estradiol 3-glucosiduronic acid; Estriol c; 16-Glucuronide-estriol; Estrone cytosol; estrone 3-glucosiduronic acid; Ethanolamine; ethanesulfonate; Ethanol; Ezetimibe; Ezetimibe Glucuronide; formaldehyde; 5-Fluorocytosine; Fe2+; Fe3+; Ferrichrome; Folate; Formate; D-Fructose; D-Fructuronate; L-Fucose 1-phosphate; Fumarate; fluvastatin; fluvstatin-glucuronide; des-isopropyl-dihydro-fluvastatin-tetranor; des-isopropyl-dihydro-fluvastatin-tetranor-glucuronide; D-Glucose 6-phosphate; D-Galactose; D-Galactarate; D-Galactonate; galactitol; D-Galacturonate; D-Glucosamine; gamma-butyrobetaine; glycocholate; glucuronide-conjugate of 3-methoxy-acetaminophen; D-glucose; D-gluconate; D-glucarate(2-); D-glucuronate; L-glutamine; Galantamine; Galantamine Glucuronide; L-glutamate; Glycine; Glycyl-L-asparagine; Glycyl-L-aspartate; glycine betaine; Glycerol; Glycerol 3-phosphate; glycolate; Gly-Cys; Glycyl-L-glutamine; Glycyl-L-glutamate; Glycylleucine; Glycyl-L-methionine; Glycylphenylalanine; Glycylproline; Glycyl-L-tyrosine; Gemfibrozil; Gemfibrozil 1-O-Beta-Glucuronide; Gemfibrozil M1 (4-Ring Hydroxylated Metabolite); Gemfibrozil M2 (Benzyl Alcohol Metabolite); Gemfibrozil M3 (Benzoic Acid Metabolite).

Boundary reactions, extracellular space, both ways: M3 Glucuronide; M2 Glucuronide; M1 Glucuronide; Guanosine; glucuronide-thiomethyl-acetaminophen conjugate; proton; Hydrogen; Water; Hexadecanoate (n-C16:0); hexanesulfonate; Hg2+; L-histidine; Hesperetin; Hesperetin 3,7-Diglucuronide; Hesperetin 3-O-Glucuronide (Aglycone Of Hesperidin); Hesperetin 3-O-Sulfate; Hesperetin 3-O-Glucuronide 7-Sulfate; Hesperetin 7-O-Glucuronide (Aglycone Of Hesperidin); Hesperetin 7-O-Sulfate; Hesperetin 7-O-Glucuronide 3-Sulfate; Hypoxanthine; ibuprofen-S; ibuprofen acyl glucuronide; L-Idonate; L-isoleucine; Indomethacin; Indomethacin Glucuronide; indole-3-acetate; Indole; Inosine; Indinavir; Indanyl Glucuronide M1; Isethionic acid; Isoniazid; Isosorbide 5-Mononitrate; Isosorbide 5-Mononitrate 2-Beta-D-Glucuronide; potassium; Ketoprofen (2-(3-Benzoylphenyl)Propionic Acid); Ketoprofen Glucuronide; D-lactate; L-lactate; Lactulose; Lactose; L-leucine; Losartan-E3174/ losartan-M6; Losartan; Losartan-N1-glucuronide; Losartan-M4 (glucuronide derivative); Losartan-N2-glucuronide / Losartan-M7; L-lysine; L-malate; Maltose; Maltohexaose; maltotriose; D-Mannose; D-Mannose 6-phosphate; mannotriose (beta-1,4); Midazolam; Midazolam Glucuronide; Midazolam-Glucuronide; methanol; D-Methionine; L-methionine; L-methionyl-L-alanine; L-methionine-R-sulfoxide; L-Methionine Sulfoxide; magnesium; Misonidazole; Misonidazole Glucuronide; Mn2+; D-Mannitol; 3-(n-Morpholino)Propanesulfonic Acid; Menaquinone 7; Menaquinone 8; Morphine; Morphine 3-Glucuronide; Morphine 6-Glucuronide; methanesulfonate; Metronidazole; Metronidazole Beta-D-Glucuronide; Sodium; Nicotinate; Nicotinamide; Ammonium; NMN; Nitrite; Nitrate; Nisoldipine (M5); Nisoldipine (M5) Glucuronide; Norverapamil; Norverapamil Glucuronide; O2; octadecanoate (n-C18:0); O-Desmethylepigalantamine; O-Desmethylepigalantamine Glucuronide; O-Desmethylgalantamine; O-Desmethylgalantamine Glucuronide; Etravarine Monohydroxylated (M1, M2, M3); Etravarine Monohydroxylated Glucuronide (M7); P-Hydroxyphenobarbital; Phenobarbital O-Glucuronide; Ornithine; oxalate(2-); phenylacetate; Lead; p-Cresol; L-phenylalanine; Protoheme; p-hydroxyphenylpropionic acid; 3-(3-Hydroxyphenyl)Propionate Glucuronide; Phenacetin Glucuronide; hydrogenphosphate; Pimelate; (R)-Pantothenate; Propionate; Diphosphate; Phenylpropanoate; L-proline; Probenecid; Probenecid Acyl Beta-D-Glucuronide; Prontosil; Prontosil Glucuronide; Propranolol; Propranolol Glucuronide; Paroxetine Mi; Paroxetine Mii; Paroxetine Mii Glucuronide; Paroxetine Mi Glucuronide; Putrescine; pitavastatin; pitavastatin-glucuronide; pravastatin; pravastatin glucuronide; Pyridoxamine; Pyridoxal; Pyridoxine; R406; Lactam N-Glucuronide Of R406; R529; Glucuronide R529; R788 (Fostamatinib); Regorafenib; regorafenib-N-ß-glucuronide; Repaglinide; Repaglinide Acyl-Beta-D-Glucuronide; D-ribose; Riboflavin; L-Rhamnose; SKF 104557 (N-Despropyl Ropinirole); SKF 104557 Carbamyl Glucuronide.

Boundary reactions, extracellular space, both ways: SKF 96990; SKF 96990 Glucuronide; Hydroxy Ropinirole; SKF 89124 Glucuronide; rosuvastatin; rosuvastatin-glucuronide; Salicin; Sb-611855 (Intermediate Of M3); Sb_Y (Intermediate Of M4); D-glucitol; SCH 488128; SCH 57871; SCH 57871 Glucuronide; selenate; selenite; D-serine; L-serine; Nw 1689 (N-Dealkylated Safinamide); Nw 1689 Acyl Glucuronide; Sulfathiazole; Sulfathiazole Glucuronide; Siroheme; simvastatin-acyl-glucuronide; 2-Sulfamoylacetylphenol; 2-Sulfamoylacetylphenol Glucuronide; simvastatin dihydroxy acid form; SN-38; SN38 glucuronide; sulfate; Spermidine; Sulfinpyrazone; Sulfinpyrazone Glucuronide; Sulfinpyrazone Sulfone; Sulfinpyrazone Sulfone Glucuronide; Sitagliptin; Sitagliptin M3 (Ether Glucuronide Conjugate Of A Hydroxylated Derivative); Sitagliptin M4 (N-Carbomyl Glucuronide Conjugate); Stachyose; Succinate; Sucrose; sulfoacetate; D-Tagaturonate; N-(2-Methyl-3-Chlorophenyl)-Anthranilic Acid; Taurine; taurocholate; taurochenodeoxycholate; Taurodeoxycholic acid; Troglitazone; Troglitazone Glucuronide; 5,6,7,8-Tetrahydrofolate; Thiamin; L-threonine; thiomethyl-sulphoxide-conjugate-acetaminophen; Thymidine; Tolfenamic Acid; Tolfenamic Acid 1A; Tolfenamic Acid 1B; Tolfenamic Acid 1X; Tolfenamic Acid 2; Tolfenamic Acid 2A; Tolfenamic Acid 3; Tolfenamic Acid 4; N-(2-Hydroxymethyl-3-Chlorophenyl)-Anthranilic Acid; N-(2-Hydroxymethyl-3-Chloro-4-Hydroxyphenyl)-Anthranilic Acid; N-(2-Formyl-3-Chlorophenyl) Anthranilic Acid; N-(2-Methyl-3- Chloro-4-Hydroxyphenyl)-Anthranilic Acid; Tolfenamic Acid M4A; N-(2-Methyl-3-Chloro-5-Hydroxyphenyl)-Anthranilic Acid; Tolfenamic Acid M5A; Tolfenamic Acid M5B; N-(2-Carboxy-3-Chlorophenyl)-Anthranilic Acid; N-(2-Methyl-3-Chloro-4-Metoxyphenyl)-Anthranilic Acid; Telmisartan; Telmisartan Glucuronide; trimethylamine; thiomethyl-conjugate-acetaminophen; Trimethylamine N-oxide; Tolcapone; Tolcapone N-Acetyl Amino Metabolite; Tolcapone N-Acetyl Amino Glucuronide; Tolcapone Amine Derivative; Tolcapone Amine Glucuronide; Tolcapone 3-Beta-D-Glucuronide; Tempol 1-O-Glucuronide And 4-O-Glucoside; Tempol 4-O-Glucoside; Tempol 4-O-Glucuronide; Tempol Hydroxylamine; Trehalose; L-tryptophan; thiomethyl-sulphoxide-acetaminophen-glucuronide; thiosulfate(2-); tetradecanoate (n-C14:0); L-tyrosine; uracil; Urea; Uridine; L-valine; Xanthine; xanthosine; aldehydo-D-xylose; Zinc.

Genes: A13M_RS06530, WP_000761774.1, A13M_RS06250, WP_000918851.1, WP_001244105.1, A13M_RS20745, A13M_RS02480, A13M_RS19220, A13M_RS01285, A13M_RS00535, WP_001298010.1, A13M_RS02490, A13M_RS21590, A13M_RS09860, A13M_RS01960, WP_000059111.1, A13M_RS02475, A13M_RS10890, WP_001281253.1, A13M_RS16705, WP_001304419.1, A13M_RS13250, A13M_RS06445, A13M_RS19865, A13M_RS14990, A13M_RS05060, A13M_RS05165, A13M_RS20645, A13M_RS05085, A13M_RS05070, A13M_RS03460, A13M_RS05710, A13M_RS06255, A13M_RS05535, A13M_RS09920, A13M_RS05715, A13M_RS05110, A13M_RS05120, A13M_RS05115, A13M_RS05090, A13M_RS03455, A13M_RS15745, A13M_RS18070, A13M_RS05055, A13M_RS16755, A13M_RS21570, A13M_RS05815, A13M_RS23365, A13M_RS05105, A13M_RS05155, A13M_RS05125, A13M_RS05150, A13M_RS09000, A13M_RS01015, A13M_RS05130, A13M_RS04765, A13M_RS05095, A13M_RS22400, A13M_RS14980, A13M_RS15695, A13M_RS04950, A13M_RS20640, A13M_RS01280, A13M_RS14985, A13M_RS19210, A13M_RS19610, A13M_RS17910, A13M_RS02470, A13M_RS22410, A13M_RS03820, A13M_RS08755, A13M_RS23360, A13M_RS09015, A13M_RS01010, A13M_RS14600, A13M_RS05530, A13M_RS05190, A13M_RS23085, A13M_RS01020, A13M_RS11455, A13M_RS05225, WP_000004425.1, A13M_RS09435, A13M_RS05180, A13M_RS05140, A13M_RS05170, A13M_RS21665, A13M_RS05145, A13M_RS04955, A13M_RS05100, A13M_RS07785, A13M_RS00145, A13M_RS05175, A13M_RS14995, A13M_RS05080, A13M_RS05135, A13M_RS23375, A13M_RS03825, A13M_RS05065, A13M_RS05075, A13M_RS15000, A13M_RS09200, A13M_RS01000, WP_001031057.1, A13M_RS05795, A13M_RS02465, WP_000239730.1, A13M_RS09010, A13M_RS10225, A13M_RS06300, A13M_RS05185, WP_000437380.1, A13M_RS06245, A13M_RS01005